Carbon fixation in photosynthetic organisms - Mesorhizobium ciceri CC1192
KEGG pathway mcic00710
Organism: Mesorhizobium ciceri CC1192 (Prokaryotes > Bacteria > Alphaproteobacteria > Mesorhizobium)
The steps and any description are KEGG's general ones. This genome's genes are matched to them by orthology.
Class: Metabolism > Energy metabolism

[Reductive pentose phosphate cycle (Calvin cycle) (module M00165, complete in this genome)]
1. CO2 + D-Ribulose 1,5-bisphosphate => 3-Phospho-D-glycerate. D-Ribulose 1,5-bisphosphate + CO2 + H2O <=> 2 3-Phospho-D-glycerate (R00024, EC 4.1.1.39). Catalysed by ribulose-bisphosphate carboxylase large chain: rbcL (A4R28_05645); ribulose-bisphosphate carboxylase small chain: A4R28_05640.
2. 3-Phospho-D-glycerate => 3-Phospho-D-glyceroyl phosphate. ATP + 3-Phospho-D-glycerate <=> ADP + 3-Phospho-D-glyceroyl phosphate (R01512, EC 2.7.2.3). Catalysed by phosphoglycerate kinase: pgk (A4R28_19720).
3. 3-Phospho-D-glyceroyl phosphate => D-Glyceraldehyde 3-phosphate. D-Glyceraldehyde 3-phosphate + Orthophosphate + NAD+ <=> 3-Phospho-D-glyceroyl phosphate + NADH + H+ (R01061, EC 1.2.1.12). Catalysed by glyceraldehyde 3-phosphate dehydrogenase (phosphorylating): gapA (A4R28_19710).
4. D-Glyceraldehyde 3-phosphate <=> Glycerone phosphate (R01015, EC 5.3.1.1). Catalysed by triosephosphate isomerase (TIM): A4R28_07245.
5. D-Glyceraldehyde 3-phosphate + Glycerone phosphate => D-Fructose 1,6-bisphosphate. D-Fructose 1,6-bisphosphate <=> Glycerone phosphate + D-Glyceraldehyde 3-phosphate (R01068, EC 4.1.2.13). Catalysed by fructose-bisphosphate aldolase, class I: A4R28_19725; fructose-bisphosphate aldolase, class II: A4R28_01210, A4R28_05650; fructose-bisphosphate aldolase, class I: A4R28_01095.
6. D-Fructose 1,6-bisphosphate => D-Fructose 6-phosphate. D-Fructose 1,6-bisphosphate + H2O <=> D-Fructose 6-phosphate + Orthophosphate (R00762, EC 3.1.3.11). Catalysed by fructose-1,6-bisphosphatase I: A4R28_05665; fructose-1,6-bisphosphatase II / sedoheptulose-1,7-bisphosphatase: glpX (A4R28_05985).
7. D-Fructose 6-phosphate + D-Glyceraldehyde 3-phosphate <=> D-Erythrose 4-phosphate + D-Xylulose 5-phosphate (R01067, EC 2.2.1.1). Catalysed by transketolase: A4R28_05655, A4R28_19705.
8. D-Erythrose 4-phosphate + Glycerone phosphate => Sedoheptulose 1,7-bisphosphate. Sedoheptulose 1,7-bisphosphate <=> Glycerone phosphate + D-Erythrose 4-phosphate (R01829, EC 4.1.2.13). Catalysed by fructose-bisphosphate aldolase, class I: A4R28_19725; fructose-bisphosphate aldolase, class II: A4R28_01210, A4R28_05650; fructose-bisphosphate aldolase, class I: A4R28_01095.
9. From the product of step 7: D-Erythrose 4-phosphate + D-Fructose 6-phosphate => Sedoheptulose 7-phosphate + D-Glyceraldehyde 3-phosphate. Sedoheptulose 7-phosphate + D-Glyceraldehyde 3-phosphate <=> D-Erythrose 4-phosphate + D-Fructose 6-phosphate (R08575, EC 2.2.1.2). Catalysed by transaldolase: A4R28_22560.
10. From the product of step 8: Sedoheptulose 1,7-bisphosphate => Sedoheptulose 7-phosphate. Sedoheptulose 1,7-bisphosphate + H2O <=> Sedoheptulose 7-phosphate + Orthophosphate (R01845, EC 3.1.3.11, 3.1.3.37). Catalysed by fructose-1,6-bisphosphatase II / sedoheptulose-1,7-bisphosphatase: glpX.
11. Sedoheptulose 7-phosphate + D-Glyceraldehyde 3-phosphate <=> D-Ribose 5-phosphate + D-Xylulose 5-phosphate (R01641, EC 2.2.1.1). Catalysed by transketolase: A4R28_05655, A4R28_19705.
12. D-Ribose 5-phosphate <=> D-Ribulose 5-phosphate (R01056, EC 5.3.1.6). Catalysed by ribose 5-phosphate isomerase A: A4R28_07510.
13. From the product of step 11: D-Xylulose 5-phosphate => D-Ribulose 5-phosphate. D-Ribulose 5-phosphate <=> D-Xylulose 5-phosphate (R01529, EC 5.1.3.1). Catalysed by ribulose-phosphate 3-epimerase: A4R28_01145, A4R28_05630, A4R28_24815.
14. D-Ribulose 5-phosphate => D-Ribulose 1,5-bisphosphate. ATP + D-Ribulose 5-phosphate <=> ADP + D-Ribulose 1,5-bisphosphate (R01523, EC 2.7.1.19). Catalysed by phosphoribulokinase: A4R28_05660.

[CAM (Crassulacean acid metabolism), light (module M00169, complete in this genome)]
1. (S)-Malate <=> Pyruvate + CO2. (S)-Malate + NADP+ <=> Pyruvate + CO2 + NADPH + H+ (R00216, EC 1.1.1.40). Catalysed by malate dehydrogenase (oxaloacetate-decarboxylating)(NADP+): A4R28_27475, A4R28_06475.
2. Pyruvate => Phosphoenolpyruvate. ATP + Pyruvate + Orthophosphate <=> AMP + Phosphoenolpyruvate + Diphosphate (R00206, EC 2.7.9.1). Catalysed by pyruvate, orthophosphate dikinase: A4R28_02130.

[Further reactions]
  Oxaloacetate => (S)-Malate. (S)-Malate + NAD+ <=> Oxaloacetate + NADH + H+ (R00342, EC 1.1.1.37). Catalysed by malate dehydrogenase: A4R28_23475.
  Oxaloacetate => Phosphoenolpyruvate. ATP + Oxaloacetate <=> ADP + Phosphoenolpyruvate + CO2 (R00341, EC 4.1.1.49). Catalysed by phosphoenolpyruvate carboxykinase (ATP): A4R28_26025.

[Modules complete in this genome]
  Reductive pentose phosphate cycle (Calvin cycle) (M00165)
  CAM (Crassulacean acid metabolism), light (M00169)
